SRR9205708.asm1 (Gibbons-Lab/2021_microbiome_course_data): Amino Acid Metabolism
Organism: an organism or community that the file does not name
53 reactions and 22 genes.
The model file names no subsystems; reactions are grouped by the subsystem or pathway that their identifiers have in BiGG, VMH, KEGG or MetaCyc, so a group may be only a fragment of its pathway.

1. 2-Acetolactate methylmutase (2ACLMM)
   (S)-2-Acetolactate => 2-Oxo-3-hydroxyisovalerate  (cytosol)
   Genes: k141_72_24

2. (R)-2,3-Dihydroxy-3-methylbutanoate:NADP+ oxidoreductase (KARA4)
   (R)-2,3-Dihydroxy-3-methylbutanoate + NADP+ <=> 2-Oxo-3-hydroxyisovalerate + H+ + NADPH  (cytosol)
   Genes: k141_72_24

3. 2 methylbutanal dehydrogenase acid forming (2MBALDH)
   2 methylbutyraldehyde + H2O + NAD+ <=> 2 methyl butanoic acid + 2 H+ + NADH  (cytosol)

4. Acetolactate synthase (ACLS_b), EC 2.2.1.6
   (S)-2-Acetolactate + Thiamine diphosphate <=> Hydroxy ethyl Thiamin diphosphate + Pyruvate  (cytosol)
   Genes: k141_72_27

5. O3-Acetyl-L-serine acetate-lyase (adding hydrogen sulfide) (ACSERHS)
   O-Acetyl-L-serine + Reduced thioredoxin + Thiosulfate => Acetate + L-Cysteine + Sulfite + Oxidized thioredoxin + H+  (cytosol)
   Genes: k141_71_7

6. Aspartate transaminase (ASPTA4)
   2-Oxoglutarate + L-Cysteine => L-Glutamate + Mercaptopyruvate  (cytosol)
   Genes: k141_94_7

7. Aminopeptidase (AMPEP5)
   Ala L glu L + H2O <=> L-Alanine + L-Glutamate  (cytosol)
   Genes: k141_108_40

8. L-alanine dehydrogenase (ALAD_L), EC 1.4.1.1
   L-Alanine + H2O + NAD+ => H+ + NADH + Ammonium + Pyruvate  (cytosol)
   Genes: k141_82_36

9. Aminopeptidase (AMPEP12)
   Ala-Gln + H2O <=> L-Alanine + L-Glutamine  (cytosol)
   Genes: k141_108_40

10. Aminopeptidase (AMPEP13)
   Ala L asp L + H2O <=> L-Alanine + L-Aspartate  (cytosol)
   Genes: k141_108_40

11. Aminopeptidase (AMPEP14)
   H2O + H+ + Met L ala L C8H16N2O3S <=> L-Alanine + L-Methionine  (cytosol)
   Genes: k141_108_40

12. Aminopeptidase (AMPEP2)
   Ala-L-Thr-L + H2O <=> L-Alanine + L-Threonine  (cytosol)
   Genes: k141_108_40

13. Aminopeptidase (AMPEP4)
   L-alanylglycine + H2O <=> L-Alanine + Glycine  (cytosol)
   Genes: k141_108_40

14. Aminopeptidase (AMPEP6)
   Ala-Leu + H2O <=> L-Alanine + L-Leucine  (cytosol)
   Genes: k141_108_40

15. Aminopeptidase (AMPEP7)
   Ala-His + H2O <=> L-Alanine + L-Histidine  (cytosol)
   Genes: k141_108_40

16. Gly-Leu aminopeptidase (GLYLEUAP)
   Gly-Leu + H2O <=> Glycine + L-Leucine + H+  (cytosol)
   Genes: k141_108_40

17. Aminopeptidase (AMPEP1)
   Gly asn L + H2O <=> L-Asparagine + Glycine  (cytosol)
   Genes: k141_108_40

18. Aminopeptidase (AMPEP10)
   Gly asp L + H2O <=> L-Aspartate + Glycine  (cytosol)
   Genes: k141_108_40

19. Argininosuccinate synthase, reversible (ARGSS2)
   L-Aspartate + ATP + L-Citrulline => AMP + N(omega)-(L-Arginino)succinate + Diphosphate + H+  (cytosol)
   Genes: k141_123_35

20. L-Aspartate 2-oxoglutarate aminotransferase (LASP2OA)
   L-Arogenate + Oxaloacetate <=> L-Aspartate + Prephenate + H+  (cytosol)
   Genes: k141_32_81

21. Aminopeptidase (AMPEP3)
   Gly-Gln + H2O <=> L-Glutamine + Glycine  (cytosol)
   Genes: k141_108_40

22. Carbamoyl-phosphate synthase (glutamine-hydrolysing) (CBPS_1)
   2 ATP + L-Glutamine + H2O + Bicarbonate => 2 ADP + Carbamoyl phosphate + L-Glutamate + 2 H+ + Phosphate  (cytosol)
   Genes: k141_107_14 and k141_107_15

23. Aminopeptidase (AMPEP8)
   Gly glu L + H2O <=> L-Glutamate + Glycine  (cytosol)
   Genes: k141_108_40

24. Aminopeptidase (AMPEP9)
   Gly-Met + H2O <=> Glycine + L-Methionine  (cytosol)
   Genes: k141_108_40

25. Gly-Cys aminopeptidase (GLYCYSAP)
   Gly-Cys + H2O <=> L-Cysteine + Glycine + H+  (cytosol)
   Genes: k141_108_40

26. Gly-Phe aminopeptidase (GLYPHEAP)
   Gly-Phe + H2O <=> Glycine + L-Phenylalanine + H+  (cytosol)
   Genes: k141_108_40

27. Gly-Try aminopeptidase (GLYTYRAP)
   Gly-Tyr + H2O <=> Glycine + L-Tyrosine + H+  (cytosol)
   Genes: k141_108_40

28. Threonine phosphotransferase (STPT2)
   O-Phospho-L-serine + L-Threonine => L-Serine + L-Threonine O-3-phosphate  (cytosol)

29. Aminopeptidase (AMPEP11)
   Gly pro L C7H12N2O3 + H2O => Glycine + H+ + L-Proline  (cytosol)
   Genes: k141_108_40

30. Aminopeptidase (AMPEP16)
   H2O + Lysine-glutamine-glycine tripeptide => L-Glutamate + Glycine + L-Lysine  (cytosol)
   Genes: k141_108_40

31. Aminopeptidase (AMPEP17)
   Glycine-glycine-glutamine tripeptide + H2O => L-Glutamine + 2 Glycine  (cytosol)
   Genes: k141_108_40

32. Aminopeptidase (AMPEP18)
   H2O + Serine-glutamine-glycine tripeptide => L-Glutamate + Glycine + L-Serine  (cytosol)
   Genes: k141_108_40

33. Aspartate-semialdehyde dehydrogenase (ASAD_1)
   4-Phospho-L-aspartate + NADPH + H+ <=> L-Aspartate 4-semialdehyde + NADP+ + Phosphate  (cytosol)
   Genes: k141_88_5

34. Carboxyspermidine dehydrogenase (CSPMDDH), EC 1.5.1.43
   L-Aspartate 4-semialdehyde + H+ + NADPH + Putrescine => Carboxyspermidine + H2O + NADP+  (cytosol)
   Genes: k141_136_49

35. Carboxynorspermidine decarboxylase (CSPMDDC), EC 4.1.1.96
   Carboxyspermidine + H+ => CO2 + Spermidine  (cytosol)
   Genes: k141_145_6

36. Cystathionine gamma-lyase (CYSGL)
   O-Acetyl-L-serine + L-Homocysteine => Acetate + L-Cystathionine + H+  (cytosol)
   Genes: k141_83_13

37. 3-deoxy-D-arabino-heptulosonate 7-phosphate synthetase (DDPA_1)
   D-Erythrose 4-phosphate + H2O + Phosphoenolpyruvate => 2-Dehydro-3-deoxy-D-arabino-heptonate 7-phosphate + Phosphate  (cytosol)
   Genes: k141_61_41

38. Homocitrate synthase (HCITS)
   Acetyl-CoA + 2-Oxoglutarate + H2O + 2 H+ => CoA + 2 Hydroxybutane 1 2 4 tricarboxylate C7H7O7  (cytosol)
   Genes: k141_19_2

39. 3-isopropylmalate dehydrogenase (IPMD_1)
   3-Carboxy-2-hydroxy-4-methylpentanoate + NAD+ => (2S)-2-isopropyl-3-oxosuccinate + H+ + NADH  (cytosol)
   Genes: k141_19_7

40. (2S)-2-isopropyl-3-oxosuccinate decarboxylation (spontaneous) (IPMD2)
   (2S)-2-isopropyl-3-oxosuccinate + H+ => 4-Methyl-2-oxopentanoate + CO2  (cytosol)

41. LL-diaminopimelate aminotransferase (LDAPAT), EC 2.6.1.83
   LL-2,6-Diaminoheptanedioate + 2-Oxoglutarate => L-Glutamate + H2O + H+ + 2,3,4,5-Tetrahydrodipicolinate  (cytosol)
   Genes: k141_32_81

42. L-Histidinol NAD oxidoreductase (LHISO)
   L-Histidinol + NAD+ => H+ + L-Histidinal + NADH  (cytosol)
   Genes: k141_42_14

43. L-Histidinal NAD oxidoreductase (LHIST)
   H2O + L-Histidinal + NAD+ => 2 H+ + L-Histidine + NADH  (cytosol)
   Genes: k141_42_14

44. Phosphoribosyl-ATP pyrophosphatase (PRATPP_1)
   H2O + 1-(5-Phosphoribosyl)-ATP => Diphosphate + 1-(5-Phosphoribosyl)-AMP + H+  (cytosol)
   Genes: k141_135_93

45. 2 oxobutanoyl coa phosphotransacetylation (PTAILE)
   2-Methylbutanoyl-CoA + Phosphate => 2 methylbutanoyl p + CoA  (cytosol)
   Genes: k141_88_21

46. 2 methylbutanoyl p acyl kinase (ACKILE)
   2 methylbutanoyl p + ADP => 2 methyl butanoic acid + ATP  (cytosol)
   Genes: k141_88_22

47. Isovaleryl coa phosphotransacetylation (PTALEU)
   Isovaleryl-CoA + Phosphate => CoA + Isovaleryl phosphate  (cytosol)
   Genes: k141_88_21

48. Isovaleryl p acyl kinase (ACKLEU)
   ADP + Isovaleryl phosphate => 3 methylbutanoic acid + ATP  (cytosol)
   Genes: k141_88_22

49. Isobutyryl phosphotransacetylase (PTAVAL)
   Isobutyryl-CoA + Phosphate => CoA + Isobutyryl phosphate  (cytosol)
   Genes: k141_88_21

50. Isobutyryl p acyl kinase (ACKVAL)
   ADP + Isobutyryl phosphate => 2 methylpropanoic acid + ATP  (cytosol)
   Genes: k141_88_22

51. 2 methylpropanoic acid transport H symport (2MPAt6)
   2 methylpropanoic acid [cytosol] + H+ [cytosol] <=> 2 methylpropanoic acid [extracellular space] + H+ [extracellular space]

52. Shikimate kinase (SHKK_1)
   ATP + Shikimate => ADP + Shikimate 5-phosphate + H+  (cytosol)
   Genes: k141_162_9

53. Phosphoserine:homoserine phosphotransferase (STPT1)
   L-Homoserine + O-Phospho-L-serine => O-Phospho-L-homoserine + L-Serine  (cytosol)